Purine catabolism in Erysipelotrichaceae nov ERR171269
Subsystem of AGORA2 Erysipelotrichaceae nov ERR171269, a genome-scale metabolic model of Erysipelotrichaceae nov ERR171269, version 2.01. It holds 10 reactions and 11 genes.

1. 5aizc decarboxylase (5AIZCDC), EC 4.1.1.21
   5-amino-1-(5-phospho-D-ribosyl)imidazole-4-carboxylate + proton → 5-amino-1-(5-phospho-D-ribosyl)imidazole + Carbon dioxide  (cytosol)
   Genes: (ERR171269.contigs.RAST.CDS.3029 and unknown gene) or ERR171269.contigs.RAST.CDS.3029

2. adenosine hydrolase (ADNUC), EC 3.2.2.8
   Adenosine + Water → Adenine + D-ribose  (cytosol)
   Genes: ERR171269.contigs.RAST.CDS.4677

3. Purine-Nucleoside Phosphorylase (Deoxyadenosine) (PUNP2), EC 2.4.2.1
   2-deoxyadenosine + hydrogenphosphate ⇌ 2-Deoxy-D-ribose 1-phosphate + Adenine  (cytosol)
   Genes: ERR171269.contigs.RAST.CDS.2200 or ERR171269.contigs.RAST.CDS.1565 or ERR171269.contigs.RAST.CDS.2659 or ERR171269.contigs.RAST.CDS.1800

4. Purine-Nucleoside Phosphorylase (Deoxyguanosine) (PUNP4), EC 2.4.2.1, 2.4.2.4
   Deoxyguanosine + hydrogenphosphate ⇌ 2-Deoxy-D-ribose 1-phosphate + Guanine  (cytosol)
   Genes: ERR171269.contigs.RAST.CDS.1800 or ERR171269.contigs.RAST.CDS.1565 or ERR171269.contigs.RAST.CDS.2659 or ERR171269.contigs.RAST.CDS.2200

5. Purine-Nucleoside Phosphorylase (Deoxyinosine) (PUNP6), EC 2.4.2.1, 2.4.2.4
   Deoxyinosine + hydrogenphosphate ⇌ 2-Deoxy-D-ribose 1-phosphate + Hypoxanthine  (cytosol)
   Genes: ERR171269.contigs.RAST.CDS.2200 or ERR171269.contigs.RAST.CDS.2659 or ERR171269.contigs.RAST.CDS.1565 or ERR171269.contigs.RAST.CDS.1800

6. Purine-Nucleoside Phosphorylase (Inosine) (PUNP5), EC 2.4.2.1, 2.4.2.15
   Inosine + hydrogenphosphate ⇌ Hypoxanthine + alpha-D-Ribose 1-phosphate  (cytosol)
   Genes: ERR171269.contigs.RAST.CDS.2200 or ERR171269.contigs.RAST.CDS.1800 or ERR171269.contigs.RAST.CDS.2659 or ERR171269.contigs.RAST.CDS.1565

7. Purine-Nucleoside Phosphorylase (Guanosine) (PUNP3), EC 2.4.2.1, 2.4.2.15
   Guanosine + hydrogenphosphate ⇌ Guanine + alpha-D-Ribose 1-phosphate  (cytosol)
   Genes: ERR171269.contigs.RAST.CDS.2200 or ERR171269.contigs.RAST.CDS.2659 or ERR171269.contigs.RAST.CDS.1565 or ERR171269.contigs.RAST.CDS.1800

8. 5-Nucleotidase (IMP) (NTD11), EC 3.1.3.5, 3.1.3.99
   Water + IMP → Inosine + hydrogenphosphate  (cytosol)
   Genes: ERR171269.contigs.RAST.CDS.4076

9. Xanthine phosphoribosyltransferase, reversible (XPPTr), EC 2.4.2.22, 2.4.2.8
   Diphosphate + Xanthosine 5-phosphate ⇌ 5-Phospho-alpha-D-ribose 1-diphosphate + Xanthine  (cytosol)
   Genes: ERR171269.contigs.RAST.CDS.392 or ERR171269.contigs.RAST.CDS.646

10. Xanthine:NAD+ Oxidoreductase (r0502), EC 1.17.1.4
   Water + Nicotinamide adenine dinucleotide + Xanthine → proton + Nicotinamide adenine dinucleotide - reduced + Urate  (cytosol)
   Genes: ERR171269.contigs.RAST.CDS.1717 and ERR171269.contigs.RAST.CDS.1716 and unknown gene

Genes: ERR171269.contigs.RAST.CDS.3029, ERR171269.contigs.RAST.CDS.4677, ERR171269.contigs.RAST.CDS.4076, ERR171269.contigs.RAST.CDS.2200, ERR171269.contigs.RAST.CDS.1565, ERR171269.contigs.RAST.CDS.2659, ERR171269.contigs.RAST.CDS.1800, ERR171269.contigs.RAST.CDS.392, ERR171269.contigs.RAST.CDS.646, ERR171269.contigs.RAST.CDS.1717, ERR171269.contigs.RAST.CDS.1716